One subsystem of Model Exported from COBRA Toolbox (emilpaulitz/PCM), a genome-scale metabolic model of Arabidopsis thaliana: 3 reactions and 3 genes.

1. L-arginine carboxy-lyase (agmatine-forming), EC 4.1.1.19
   L-Arginine + 1.92361 prot_Q9SI64 -> Agmatine + CO2, carbon dioxide  (chloroplast)
   Genes: ADC1
   Note: Imported from aragem model, gpr from Uniprot

2. agmatine amidinohydrolase, EC 3.5.3.11
   H2O, water + Agmatine + 3.51667 prot_Q9ZPF5 -> Urea + Putrescine  (chloroplast)
   Genes: ARGAH2
   Note: Imported from aragem model, gpr from Uniprot

3. L-arginine carboxy-lyase (agmatine-forming), EC 4.1.1.19
   L-Arginine + 1.94997 prot_O23141 -> Agmatine + CO2, carbon dioxide  (chloroplast)
   Genes: ADC2
   Note: Imported from aragem model, gpr from Uniprot

Subsystem: MetaCyc:putrescine biosynthesis I